One subsystem of model (SysBioChalmers/EnzymeConstrained_humanModels), a genome-scale metabolic model of Homo sapiens: 7 reactions and 13 genes.

1. HMR_3164, EC 4.2.1.17
   crotonyl-CoA + H2O => (S)-3-hydroxybutyryl-CoA  (mitochondria)
   Genes: HADHA and EHHADH and ECHS1
   Evidence: PMID 1735445, 8012501, 8188243, 13295248

2. HMR_3166, EC 1.1.1.35, 1.1.1.211
   (S)-3-hydroxybutyryl-CoA + NAD+ => acetoacetyl-CoA + H+ + NADH  (mitochondria)
   Genes: HSD17B10 and HADHA and HADH
   Evidence: PMID 10231530, 10329704, 1651711, 1735445, 6773478, 7150615, 8188243, 8687463, 9553139

3. HMR_3885, EC 2.3.1.9
   acetoacetyl-CoA + CoA <=> 2 acetyl-CoA  (mitochondria)
   Genes: ACAT1
   Evidence: PMID 10064897, 10806397, 1121274, 11330060, 15733928, 1679347, 16927236, 17236799, 1735445, 1979337, 3194209, 6131897, 6378901, 7911016, 8241273, 3709573

4. HMR_4250
   2-amino-3-carboxymuconate semialdehyde => H+ + H2O + quinolinate  (cytosol)

5. HMR_8563, EC 1.2.1.4, 1.2.1.5
   H2O + indole-3-acetaldehyde + NAD+ => 2 H+ + indoleacetate + NADH  (mitochondria)
   Genes: ALDH2 or ALDH1B1 or ALDH7A1

6. HMR_8564, EC 2.6.1.7
   AKG + kynurenine => 4-(2-aminophenyl)-2,4-dioxobutanoate + glutamate  (cytosol)
   Genes: AADAT or KYAT3 or KYAT1

7. HMR_8566, EC 1.14.14.1
   H+ + melatonin + NADPH + O2 => 6-hydroxymelatonin + H2O + NADP+  (cytosol)
   Genes: CYP1B1

Subsystem: Tryptophan metabolism